One subsystem of bin53.fa_assembly.RAST.mdl (vicru93/Community-scale-metabolic-modelling-in-AD), a genome-scale metabolic model of an organism or community that the file does not name: 6 reactions and 33 genes.
The model file names no subsystems; reactions are grouped by the subsystem or pathway that their identifiers have in BiGG, VMH, KEGG or MetaCyc, so a group may be only a fragment of its pathway.

reaction | equation | compartment | EC | gene rule | PMID
ATP phosphohydrolase (glycerol-3-phosphate-importing) | H2O [cytosol] + ATP [cytosol] + Glycerol-3-phosphate [extracellular space] => ADP [cytosol] + Phosphate [cytosol] + H+ [cytosol] + Glycerol-3-phosphate [cytosol] | several | 3.6.3.20 | bin53.fa_assembly.RAST.CDS.2258 and bin53.fa_assembly.RAST.CDS.2258_mRNA | -
oligopeptide-transporting ATPase | H2O [cytosol] + ATP [cytosol] + Cys-Gly [extracellular space] => ADP [cytosol] + Phosphate [cytosol] + H+ [cytosol] + Cys-Gly [cytosol] | several | 3.6.3.23 | bin53.fa_assembly.RAST.CDS.1269 and bin53.fa_assembly.RAST.CDS.1756 and bin53.fa_assembly.RAST.CDS.575 and bin53.fa_assembly.RAST.CDS.1095 and bin53.fa_assembly.RAST.CDS.1982 and bin53.fa_assembly.RAST.CDS.989 and bin53.fa_assembly.RAST.CDS.876 and bin53.fa_assembly.RAST.CDS.2801_mRNA and bin53.fa_assembly.RAST.CDS.1756_mRNA and bin53.fa_assembly.RAST.CDS.989_mRNA and bin53.fa_assembly.RAST.CDS.2406_mRNA and bin53.fa_assembly.RAST.CDS.2801 and bin53.fa_assembly.RAST.CDS.876_mRNA and bin53.fa_assembly.RAST.CDS.575_mRNA and bin53.fa_assembly.RAST.CDS.1095_mRNA and bin53.fa_assembly.RAST.CDS.2406 | -
nonpolar-amino-acid-transporting ATPase | H2O [cytosol] + ATP [cytosol] + L-Isoleucine [extracellular space] => ADP [cytosol] + Phosphate [cytosol] + H+ [cytosol] + L-Isoleucine [cytosol] | several | 3.6.3.22 | bin53.fa_assembly.RAST.CDS.48 and bin53.fa_assembly.RAST.CDS.49_mRNA and bin53.fa_assembly.RAST.CDS.49 and bin53.fa_assembly.RAST.CDS.2091 and bin53.fa_assembly.RAST.CDS.317_mRNA and bin53.fa_assembly.RAST.CDS.2707 and bin53.fa_assembly.RAST.CDS.2707_mRNA and bin53.fa_assembly.RAST.CDS.2708_mRNA and bin53.fa_assembly.RAST.CDS.2091_mRNA and bin53.fa_assembly.RAST.CDS.317 and bin53.fa_assembly.RAST.CDS.2708 and bin53.fa_assembly.RAST.CDS.48_mRNA and bin53.fa_assembly.RAST.CDS.316_mRNA and bin53.fa_assembly.RAST.CDS.316 | -
Adenosylcobalamin transport via ABC system (periplasm) | H2O [cytosol] + ATP [cytosol] + Calomide [extracellular space] => ADP [cytosol] + Phosphate [cytosol] + H+ [cytosol] + Calomide [cytosol] | several | 3.6.3.33 | bin53.fa_assembly.RAST.CDS.3223 | -
D-alanyl-D-alanine (DalaDala) transport via ABC system (periplasm) | H2O [cytosol] + ATP [cytosol] + Ala-Ala [extracellular space] => ADP [cytosol] + Phosphate [cytosol] + H+ [cytosol] + Ala-Ala [cytosol] | several | 3.6.3.23 | bin53.fa_assembly.RAST.CDS.1269 and bin53.fa_assembly.RAST.CDS.1982 and bin53.fa_assembly.RAST.CDS.1095 and bin53.fa_assembly.RAST.CDS.876 and bin53.fa_assembly.RAST.CDS.876_mRNA and bin53.fa_assembly.RAST.CDS.1095_mRNA | -
acetate reversible transport via proton symport | Acetate [extracellular space] + H+ [extracellular space] <=> Acetate [cytosol] + H+ [cytosol] | several | 2.A.1.13.- | - | -

Subsystem: Transport, Inner Membrane